Lactobacillus casei CRF28 (Tjmoutinho/Lactobacillus): Taurine and hypotaurine metabolism
Organism: Lacticaseibacillus casei CRF28
3 reactions and 4 genes.
The model file names no subsystems; reactions are grouped by the subsystem or pathway that their identifiers have in BiGG, VMH, KEGG or MetaCyc, so a group may be only a fragment of its pathway.

1. ATP:acetate phosphotransferase (rxn00225_c), EC 2.7.2.1, 2.7.2.15
   ATP + Acetate <-> ADP + Acetylphosphate  (cytosol)
   Genes: 1051654_._3_._peg_._131 or 1051654_._3_._peg_._2334

2. acetyl-CoA:phosphate acetyltransferase (rxn00173_c), EC 2.3.1.8
   Phosphate + Acetyl-CoA <-> CoA + Acetylphosphate  (cytosol)
   Genes: 1051654_._3_._peg_._929

3. L-arginine:taurine amidinotransferase (rxn14301_c), EC 2.1.4.1
   L-Arginine + Taurine <-> Ornithine + Taurocyamine  (cytosol)
   Genes: 1051654_._3_._peg_._2868

Genes: 1051654_._3_._peg_._131, 1051654_._3_._peg_._2334, 1051654_._3_._peg_._2868, 1051654_._3_._peg_._929